One subsystem of SRR9220556.asm1 (Gibbons-Lab/2021_microbiome_course_data), a genome-scale metabolic model of an organism or community that the file does not name: 110 reactions and 111 genes.
The model file names no subsystems; reactions are grouped by the subsystem or pathway that their identifiers have in BiGG, VMH, KEGG or MetaCyc, so a group may be only a fragment of its pathway.

1. Arsenate reductase, EC 1.20.4.1
   Arsenate + 2 Reduced glutathione + 2 H+ -> Arsenite + Oxidized glutathione + H2O  (cytosol)
   Genes: k141_86_214 or (k141_186_15 and k141_27_26)
   MetaNetX MNXR96113

2. Calcium (Ca+2) transport out via proton antiport (periplasm)
   Calcium [cytosol] + H+ [periplasm] -> Calcium [periplasm] + H+ [cytosol]
   Genes: k141_159_56
   MetaNetX MNXR96437

3. Calcium / sodium antiporter (1:1)
   Calcium [cytosol] + Sodium [periplasm] <-> Calcium [periplasm] + Sodium [cytosol]
   Genes: k141_106_222
   Rhea 29255, 29256; MetaNetX MNXR96460

4. Coprogen(Fe(III)) reductase
   2 Coprogen + FADH2 -> 2 Coprogen unloaded (no Fe(III)) + FAD + 2 Fe2+ + 2 H+  (cytosol)
   MetaNetX MNXR96868

5. Coprogen unloaded secretion
   Coprogen unloaded (no Fe(III)) [cytosol] + H+ [periplasm] -> Coprogen unloaded (no Fe(III)) [periplasm] + H+ [cytosol]
   MetaNetX MNXR96872

6. Coprogen unloaded secretion (extracellular)
   Coprogen unloaded (no Fe(III)) [periplasm] + H+ [periplasm] -> Coprogen unloaded (no Fe(III)) [extracellular space] + H+ [cytosol]
   MetaNetX MNXR96871

7. Iron (Fe+2) transport out via proton antiport (periplasm)
   Fe2+ [cytosol] + H+ [periplasm] -> Fe2+ [periplasm] + H+ [cytosol]
   Genes: k141_110_66
   Rhea 29439, 29440; MetaNetX MNXR99506

8. Iron (II) transport via ABC system (periplasm)
   ATP [cytosol] + Fe2+ [periplasm] + H2O [cytosol] -> ADP [cytosol] + Fe2+ [cytosol] + H+ [cytosol] + Phosphate [cytosol]
   Genes: k141_49_66 or (k141_54_4 and k141_54_5 and k141_54_6 and k141_54_7)
   MetaNetX MNXR99504

9. Iron (II) transport in via proton symport (periplasm)
   Fe2+ [periplasm] + H+ [periplasm] -> Fe2+ [cytosol] + H+ [cytosol]
   Genes: k141_86_125
   Rhea 29579, 29580; MetaNetX MNXR99501

10. Iron (+2) transport in via permease (no H+)
   Fe2+ [periplasm] -> Fe2+ [cytosol]
   Genes: k141_106_74
   Rhea 28486, 28487; MetaNetX MNXR99505

11. Ferroxidase, EC 1.16.3.1
   4 Fe2+ + 4 H+ + O2 -> 4 Iron (Fe3+) + 2 H2O  (periplasm)
   Genes: k141_34_18 or k141_47_45
   Rhea 11148, 11149; KEGG R00078; MetaNetX MNXR99561

12. Iron (III) transport via ABC system (periplasm to cytoplasm), EC 3.6.3.30
   ATP [cytosol] + Iron (Fe3+) [periplasm] + H2O [cytosol] -> ADP [cytosol] + Iron (Fe3+) [cytosol] + H+ [cytosol] + Phosphate [cytosol]
   Genes: k141_178_143 or k141_86_148 or (k141_34_70 and k141_86_148)
   Rhea 12332, 12333; MetaNetX MNXR99525

13. Cuprous Oxidase (Cu+1), EC 1.16.3
   4 Cu+ + 4 H+ + O2 -> 4 Copper + 2 H2O  (periplasm)
   Genes: k141_34_18
   Rhea 30083, 30084; MetaNetX MNXR96948

14. Copper transport in via permease (no H+)
   Copper [periplasm] -> Copper [cytosol]
   Genes: k141_106_74
   Rhea 28703, 28704; MetaNetX MNXR96951

15. Copper (Cu+2) ABC transporter (periplasm), EC 3.6.3.4
   ATP [cytosol] + Copper [cytosol] + H2O [cytosol] -> ADP [cytosol] + Copper [periplasm] + H+ [cytosol] + Phosphate [cytosol]
   Genes: k141_146_17 or k141_49_132
   Rhea 10376, 10377; MetaNetX MNXR96950

16. Cyanide sulfurtransferase (periplasmic), EC 2.8.1.1
   Hydrogen cyanide + Thiosulfate -> H+ + Sulfite + Thiocyanate  (periplasm)
   Genes: k141_122_29 or k141_178_142
   Rhea 16881, 16882; KEGG R01931; MetaNetX MNXR138187

17. 23dhbsz3  Fe III import
   2-3-dihydroxybenzoylserine trimer-Fe-III [extracellular space] + H+ [periplasm] -> 2-3-dihydroxybenzoylserine trimer-Fe-III [periplasm] + H+ [cytosol]
   Genes: (k141_106_38 and k141_106_39 and k141_139_106 and k141_159_22) or (k141_106_38 and k141_106_39 and k141_155_26 and k141_159_22)
   MetaNetX MNXR97373

18. 23dhbsz3 Fe III transport via ABC system periplasm
   ATP [cytosol] + 2-3-dihydroxybenzoylserine trimer-Fe-III [periplasm] + H2O [cytosol] -> ADP [cytosol] + 2-3-dihydroxybenzoylserine trimer-Fe-III [cytosol] + H+ [cytosol] + Phosphate [cytosol]
   Genes: k141_155_31 and k141_155_32 and k141_155_33 and k141_155_35
   MetaNetX MNXR97371

19. Fe(III)-(2,3-dihydroxybenzoylserine)3 reductase via NADPH
   2 2-3-dihydroxybenzoylserine trimer-Fe-III + NADPH -> 2 2-3-dihydroxybenzoylserine trimer + 2 Fe2+ + 3 H+ + NADP+  (cytosol)
   Genes: k141_106_102

20. 23DHBS polymer hydrolase
   2-3-dihydroxybenzoylserine trimer + H2O -> 2-3-dihydroxybenzoylserine dimer + 2,3-dihydroxybenzoylserine + H+  (cytosol)
   Genes: k141_155_27
   MetaNetX MNXR97376

21. 23DHBS polymer hydrolase
   2-3-dihydroxybenzoylserine dimer + H2O -> 2 2,3-dihydroxybenzoylserine + H+  (cytosol)
   Genes: k141_155_27
   MetaNetX MNXR97375

22. Fe3dhbzs3 Fe III reduction and offloading
   FADH2 + 2 2-3-dihydroxybenzoylserine trimer-Fe-III -> 2 2-3-dihydroxybenzoylserine trimer + FAD + 2 Fe2+ + 4 H+  (cytosol)
   Genes: k141_155_27
   MetaNetX MNXR99539

23. Fe3dhbzs3 Fe III reduction and offloading
   2 2-3-dihydroxybenzoylserine trimer-Fe-III + Reduced FMN -> 2 2-3-dihydroxybenzoylserine trimer + 2 Fe2+ + FMN C17H19N4O9P + 4 H+  (cytosol)
   Genes: k141_155_27
   MetaNetX MNXR99540

24. Fe3dhbzs3 Fe III reduction and offloading
   2 2-3-dihydroxybenzoylserine trimer-Fe-III + Reduced riboflavin -> 2 2-3-dihydroxybenzoylserine trimer + 2 Fe2+ + 4 H+ + Riboflavin C17H20N4O6  (cytosol)
   Genes: k141_155_27
   MetaNetX MNXR99541

25. FMNH2-dependent monooxygenase, EC 1.14.14.5
   Reduced FMN + Isethionic acid + O2 -> FMN C17H19N4O9P + Glycolaldehyde + H2O + H+ + Sulfite  (cytosol)
   Genes: k141_18_93
   Rhea 29715, 29716; MetaNetX MNXR99485

26. FMNH2-dependent monooxygenase (methanesulfonate), EC 1.14.14.34, 1.14.14.5
   Reduced FMN + Methanesulfonate + O2 -> Formaldehyde + FMN C17H19N4O9P + H2O + H+ + Sulfite  (cytosol)
   Genes: k141_18_93
   Rhea 29307, 29308; KEGG R10206; MetaNetX MNXR99487

27. FMNH2-dependent monooxygenase (ethanesulfonate)
   Ethanesulfonate + Reduced FMN + O2 -> Acetaldehyde + FMN C17H19N4O9P + H2O + H+ + Sulfite  (cytosol)
   Genes: k141_18_93
   Rhea 29727, 29728; MetaNetX MNXR99489

28. FMNH2-dependent monooxygenase (butanesulfonate), EC 1.14.14.5
   Butanesulfonate + Reduced FMN + O2 -> Butanal + FMN C17H19N4O9P + H2O + H+ + Sulfite  (cytosol)
   Genes: k141_18_93
   MetaNetX MNXR99491

29. FMNH2-dependent monooxygenase (sulfoacetate)
   Reduced FMN + O2 + Sulfoacetate -> FMN C17H19N4O9P + Glyoxylate + H2O + H+ + Sulfite  (cytosol)
   Genes: k141_18_93
   Rhea 29311, 29312; MetaNetX MNXR99495

30. Ferric-dicitrate reductase via nadph
   2 Fe(III)dicitrate + NADPH -> 4 Citrate + 2 Fe2+ + H+ + NADP+  (cytosol)
   Genes: k141_106_102

31. Iron transport from ferric-dicitrate via ABC system (periplasm)
   ATP [cytosol] + Fe(III)dicitrate [periplasm] + H2O [cytosol] -> ADP [cytosol] + 2 Citrate [cytosol] + Iron (Fe3+) [cytosol] + H+ [cytosol] + Phosphate [cytosol]
   Genes: k141_142_12 or (k141_155_31 and k141_27_14) or (k141_142_12 and k141_142_13 and k141_142_14) or (k141_159_78 and k141_27_13 and k141_27_18)
   MetaNetX MNXR99508

32. Ferric 2,3-dihydroxybenzoylserine transport via ABC system (periplasm)
   ATP [cytosol] + Ferric 2,3-dihydroxybenzoylserine [periplasm] + H2O [cytosol] -> ADP [cytosol] + Ferric 2,3-dihydroxybenzoylserine [cytosol] + H+ [cytosol] + Phosphate [cytosol]
   Genes: k141_155_31 and k141_155_32 and k141_155_33 and k141_155_35
   MetaNetX MNXR99511

33. Release of Fe(III) from ferric 2,3-dihydroxybenzoylserine
   Ferric 2,3-dihydroxybenzoylserine -> 2,3-dihydroxybenzoylserine + Iron (Fe3+)  (cytosol)
   MetaNetX MNXR99510

34. Ferric-dicitrate transport via ABC system (periplasm)
   ATP [cytosol] + Fe(III)hydroxamate [periplasm] + H2O [cytosol] -> ADP [cytosol] + Fe(III)hydroxamate [cytosol] + H+ [cytosol] + Phosphate [cytosol]
   Genes: k141_142_12 and k141_142_13 and k141_142_14
   MetaNetX MNXR99519

35. Fe(III)hydroxamate reductase
   2 Fe(III)hydroxamate + Reduced FMN -> 2 Fe2+ + 2 Fe(III)hydoxamate, unloaded + FMN C17H19N4O9P + 2 H+  (cytosol)
   MetaNetX MNXR99515

36. Fe(III)hydroxamate unloaded secretion
   Fe(III)hydoxamate, unloaded [cytosol] + H+ [periplasm] -> Fe(III)hydoxamate, unloaded [periplasm] + H+ [cytosol]
   MetaNetX MNXR99517

37. Fe(III)hydroxamate unloaded secretion (extracellular)
   Fe(III)hydoxamate, unloaded [periplasm] + H+ [periplasm] -> Fe(III)hydoxamate, unloaded [extracellular space] + H+ [cytosol]
   MetaNetX MNXR99518

38. Fe-enterobactin transport via ABC system (periplasm), EC 3.6.3.34
   ATP [cytosol] + Fe-enterobactin [periplasm] + H2O [cytosol] -> ADP [cytosol] + Fe-enterobactin [cytosol] + H+ [cytosol] + Phosphate [cytosol]
   Genes: k141_155_31 and k141_155_32 and k141_155_33 and k141_155_35
   MetaNetX MNXR99546

39. Enterochelin Esterase (Fe containing)
   Fe-enterobactin + 3 H2O -> 3 2,3-dihydroxybenzoylserine + Iron (Fe3+) + 2 H+  (cytosol)
   Genes: k141_155_27
   Rhea 30111, 30112; MetaNetX MNXR97935

40. Enterochelin Esterase (Fe containing)
   Fe-enterobactin + H2O + H+ -> 2-3-dihydroxybenzoylserine trimer-Fe-III  (cytosol)
   Genes: k141_155_27

41. Fe-enterobactin reduction (Fe(III)-unloading)
   FADH2 + 2 Fe-enterobactin -> 2 Enterochelin + FAD + 2 Fe2+ + 2 H+  (cytosol)
   Genes: k141_155_27
   MetaNetX MNXR99543

42. Enterochelin Esterase, EC 3.1.1
   Enterochelin + 3 H2O -> 3 2,3-dihydroxybenzoylserine + 2 H+  (cytosol)
   Genes: k141_155_27
   Rhea 28018, 28019; MetaNetX MNXR97934

43. Enterobactin hydrolase
   Enterochelin + H2O -> 2-3-dihydroxybenzoylserine trimer  (cytosol)
   Genes: k141_155_27
   MetaNetX MNXR97938

44. Fe-enterobactin reduction (Fe(III)-unloading)
   2 Fe-enterobactin + Reduced FMN -> 2 Enterochelin + 2 Fe2+ + FMN C17H19N4O9P + 2 H+  (cytosol)
   Genes: k141_155_27
   MetaNetX MNXR99544

45. Fe-enterobactin reduction (Fe(III)-unloading)
   2 Fe-enterobactin + Reduced riboflavin -> 2 Enterochelin + 2 Fe2+ + 2 H+ + Riboflavin C17H20N4O6  (cytosol)
   Genes: k141_155_27
   MetaNetX MNXR99545

46. Fe-enterobactin reduction via nadph
   2 Fe-enterobactin + NADPH -> 2 Enterochelin + 2 Fe2+ + H+ + NADP+  (cytosol)
   Genes: k141_106_102

47. Enterochelin transport (secretion periplasm)
   Enterochelin [periplasm] + H+ [periplasm] -> Enterochelin [extracellular space] + H+ [cytosol]
   Genes: k141_106_70
   MetaNetX MNXR99548

48. Ferroxamine transport via ABC system (periplasm)
   ATP [cytosol] + Generic ferrioxamine-Fe-III [periplasm] + H2O [cytosol] -> ADP [cytosol] + Generic ferrioxamine-Fe-III [cytosol] + H+ [cytosol] + Phosphate [cytosol]
   Genes: k141_142_12 or (k141_142_12 and k141_142_13 and k141_142_14) or (k141_159_78 and k141_27_13 and k141_27_18)
   MetaNetX MNXR143100

49. Ferroxamine reductase
   FADH2 + 2 Generic ferrioxamine-Fe-III -> FAD + 2 Fe2+ + 2 Ferroxamine minus Fe(3) + 2 H+  (cytosol)
   Genes: k141_81_198 or k141_97_77
   MetaNetX MNXR143097

50. Ferroxamine (minus Fe3) secretion (to periplasm)
   Ferroxamine minus Fe(3) [cytosol] + H+ [periplasm] -> Ferroxamine minus Fe(3) [periplasm] + H+ [cytosol]
   MetaNetX MNXR99555

51. Ferroxamine (minus Fe3) secretion (to extracellular)
   Ferroxamine minus Fe(3) [periplasm] + H+ [periplasm] -> Ferroxamine minus Fe(3) [extracellular space] + H+ [cytosol]
   MetaNetX MNXR99554

52. Ferroxamine reductase
   2 Generic ferrioxamine-Fe-III + Reduced FMN -> 2 Fe2+ + 2 Ferroxamine minus Fe(3) + FMN C17H19N4O9P + 2 H+  (cytosol)
   Genes: k141_81_198 or k141_97_77
   MetaNetX MNXR143098

53. Ferroxamine reductase
   2 Generic ferrioxamine-Fe-III + Reduced riboflavin -> 2 Fe2+ + 2 Ferroxamine minus Fe(3) + 2 H+ + Riboflavin C17H20N4O6  (cytosol)
   Genes: k141_81_198 or k141_97_77
   MetaNetX MNXR143099

54. Mercury (Hg+2) ABC transporter (periplasm)
   ATP [cytosol] + H2O [cytosol] + Mercury charged 2 [cytosol] -> ADP [cytosol] + H+ [cytosol] + Mercury charged 2 [periplasm] + Phosphate [cytosol]
   Genes: k141_49_132
   MetaNetX MNXR100623

55. Mercury (Hg+2) transport out via proton antiport (periplasm)
   H+ [periplasm] + Mercury charged 2 [cytosol] -> H+ [cytosol] + Mercury charged 2 [periplasm]
   Genes: k141_110_66
   MetaNetX MNXR100624

56. Magnesium (+2) transport in via diffusion
   Magnesium [periplasm] -> Magnesium [cytosol]
   Genes: k141_122_7 or k141_97_47
   Rhea 29827, 29828; MetaNetX MNXR101507

57. Magnesium (Mg+2) ABC transporter (ubtake, periplasm), EC 3.6.3.2
   ATP [cytosol] + H2O [cytosol] + Magnesium [periplasm] -> ADP [cytosol] + H+ [cytosol] + Magnesium [cytosol] + Phosphate [cytosol]
   Genes: k141_27_12 or k141_81_106
   Rhea 10260, 10261; MetaNetX MNXR101505

58. Molybdate transport via ABC system (periplasm), EC 3.6.3.29
   ATP [cytosol] + H2O [cytosol] + Molybdate [periplasm] -> ADP [cytosol] + H+ [cytosol] + Molybdate [cytosol] + Phosphate [cytosol]
   Genes: k141_91_122 or (k141_91_121 and k141_91_122) or (k141_86_148 and k141_86_149 and k141_86_150) or (k141_91_121 and k141_91_122 and k141_91_123) or (k141_110_69 and k141_86_148 and k141_86_149 and k141_86_150) or (k141_86_148 and k141_86_149 and k141_86_150 and k141_86_151)
   Rhea 22020, 22021; MetaNetX MNXR101689

59. Nitrious oxide transport (diffusion)
   Nitrous oxide [periplasm] <-> Nitrous oxide [cytosol]
   Genes: none (spontaneous)
   MetaNetX MNXR101797

60. Sodium proton antiporter (H:NA is 1.5) (periplasm)
   3 H+ [periplasm] + 2 Sodium [cytosol] -> 3 H+ [cytosol] + 2 Sodium [periplasm]
   Genes: k141_124_1
   Rhea 29247, 29248; MetaNetX MNXR101914

61. Sodium proton antiporter (H:NA is 2) (periplasm)
   2 H+ [periplasm] + Sodium [cytosol] -> 2 H+ [cytosol] + Sodium [periplasm]
   Genes: k141_34_120
   Rhea 29251, 29252; MetaNetX MNXR101915

62. Sodium transport out via proton antiport (cytoplasm to periplasm)
   H+ [periplasm] + Sodium [cytosol] -> H+ [cytosol] + Sodium [periplasm]
   Genes: k141_146_22 or k141_159_56 or k141_159_87 or k141_49_13 or k141_91_38
   Rhea 29419, 29420; MetaNetX MNXR101803

63. Ammonia reversible transport (periplasm)
   Ammonium [periplasm] <-> Ammonium [cytosol]
   Genes: k141_146_48 (can also be spontaneous)
   Rhea 28747, 28748; MetaNetX MNXR101950

64. NO transport (diffusion)
   Nitric oxide [periplasm] <-> Nitric oxide [cytosol]
   Genes: none (spontaneous)
   MetaNetX MNXR101998

65. O2 transport via diffusion (periplasm)
   O2 [periplasm] <-> O2 [cytosol]
   Genes: none (spontaneous)
   MetaNetX MNXR102090

66. Phosphate reversible transport via symport (periplasm)
   H+ [periplasm] + Phosphate [periplasm] -> H+ [cytosol] + Phosphate [cytosol]
   Genes: k141_106_22 or k141_27_37
   Rhea 29939, 29940; MetaNetX MNXR102872

67. Phosphate export via facillated diffusion (periplasm)
   Phosphate [cytosol] -> Phosphate [periplasm]
   Genes: k141_135_126

68. Phosphate transport via ABC system (uptake, periplasm), EC 3.6.3.27
   ATP [cytosol] + H2O [cytosol] + Phosphate [periplasm] -> ADP [cytosol] + H+ [cytosol] + 2 Phosphate [cytosol]
   Genes: (k141_85_64 and k141_85_65 and k141_85_66) or (k141_85_64 and k141_85_65 and k141_85_66 and k141_85_67)
   Rhea 24440, 24441; MetaNetX MNXR102870

69. Salmochelin s2 Fe III import
   H+ [periplasm] + Salmochelin-S2-Fe-III [extracellular space] -> H+ [cytosol] + Salmochelin-S2-Fe-III [periplasm]
   Genes: k141_155_26
   MetaNetX MNXR104249

70. Salmochelin s2 Fe III transport via ABC system periplasm
   ATP [cytosol] + H2O [cytosol] + Salmochelin-S2-Fe-III [periplasm] -> ADP [cytosol] + H+ [cytosol] + Phosphate [cytosol] + Salmochelin-S2-Fe-III [cytosol]
   Genes: k141_155_31 and k141_155_32 and k141_155_33 and k141_155_35
   MetaNetX MNXR104247

71. Salmochelin s2 Fe III reduction and offloading
   Reduced FMN + 2 Salmochelin-S2-Fe-III -> 2 Fe2+ + FMN C17H19N4O9P + 4 H+ + 2 Salmochelin-S2  (cytosol)
   MetaNetX MNXR104245

72. Salmochelin s2 hydrolase
   H2O + Salmochelin-S2 -> Salmochelin-S1 + Salmochelin-SX  (cytosol)
   MetaNetX MNXR104250

73. Salmochelin s1 hydrolase
   H2O + Salmochelin-S1 -> 2,3-dihydroxybenzoylserine + Salmochelin-SX + H+  (cytosol)
   MetaNetX MNXR104243

74. Salmochelin S4 Fe III transport via ABC system periplasm
   ATP [cytosol] + H2O [cytosol] + Salmochelin-S4-Fe-III [periplasm] -> ADP [cytosol] + H+ [cytosol] + Phosphate [cytosol] + Salmochelin-S4-Fe-III [cytosol]
   Genes: k141_155_31 and k141_155_32 and k141_155_33 and k141_155_35
   MetaNetX MNXR104256

75. Salmochelin S4 Fe III reduction Fe III unloading
   Reduced FMN + 2 Salmochelin-S4-Fe-III -> 2 Fe2+ + FMN C17H19N4O9P + 4 H+ + 2 Salmochelin-S4  (cytosol)
   MetaNetX MNXR104254

76. Salmochelin S4 transport secretion periplasm
   H+ [periplasm] + Salmochelin-S4 [periplasm] -> H+ [cytosol] + Salmochelin-S4 [extracellular space]
   MetaNetX MNXR104261

77. Selenite transport via diffusion, cytosol
   Selenite [extracellular space] <-> Selenite [cytosol]
   Rhea 34891, 34892; MetaNetX MNXR104325

78. Selenatenate transport via ABC system (periplasm)
   ATP [cytosol] + H2O [cytosol] + Selenate [periplasm] -> ADP [cytosol] + H+ [cytosol] + Phosphate [cytosol] + Selenate [cytosol]
   Genes: (k141_110_69 and k141_86_148 and k141_86_150) or (k141_18_92 and k141_18_94 and k141_18_95) or (k141_5_5 and k141_5_6 and k141_5_7) or (k141_110_69 and k141_86_148 and k141_86_149 and k141_86_150) or (k141_86_148 and k141_86_149 and k141_86_150 and k141_86_151)

79. Selenate reductase
   Menaquinol 8 + Selenate -> H2O + Menaquinone 8 + Selenite  (cytosol)
   Genes: k141_82_45 or (k141_129_76 and k141_129_77) or (k141_129_74 and k141_129_75 and k141_129_76 and k141_129_77)
   Rhea 34939, 34940; MetaNetX MNXR104323

80. Selenate transport via proton symport (periplasm)
   2 H+ [periplasm] + Selenate [periplasm] -> 2 H+ [cytosol] + Selenate [cytosol]
   Genes: k141_86_148 and k141_86_149 and k141_86_150 and k141_86_151
   MetaNetX MNXR104328

81. Selenite ABC transporter (periplasm)
   ATP [cytosol] + H2O [cytosol] + Selenite [periplasm] -> ADP [cytosol] + H+ [cytosol] + Phosphate [cytosol] + Selenite [cytosol]
   Genes: (k141_110_69 and k141_86_148 and k141_86_149 and k141_86_150) or (k141_86_148 and k141_86_149 and k141_86_150 and k141_86_151)

82. Selenite transport via proton symport (periplasm)
   H+ [periplasm] + Selenite [periplasm] -> H+ [cytosol] + Selenite [cytosol]
   Genes: k141_86_148 and k141_86_149 and k141_86_150 and k141_86_151
   MetaNetX MNXR104445

83. Sulfate transport in via proton symport (periplasm to cytoplasm)
   H+ [periplasm] + Sulfate [periplasm] -> H+ [cytosol] + Sulfate [cytosol]
   Genes: k141_159_67 or k141_86_140
   Rhea 28574, 28575; MetaNetX MNXR104466

84. Sulfate transport via ABC system (periplasm), EC 3.6.3.25
   ATP [cytosol] + H2O [cytosol] + Sulfate [periplasm] -> ADP [cytosol] + H+ [cytosol] + Phosphate [cytosol] + Sulfate [cytosol]
   Genes: (k141_86_148 and k141_86_149 and k141_86_150) or (k141_91_121 and k141_91_122 and k141_91_123) or (k141_110_69 and k141_86_148 and k141_86_149 and k141_86_150) or (k141_86_148 and k141_86_149 and k141_86_150 and k141_86_151)
   Rhea 10192, 10193; MetaNetX MNXR104655

85. Thiosulfate transport via ABC system (periplasm), EC 3.6.3.25
   ATP [cytosol] + H2O [cytosol] + Thiosulfate [periplasm] -> ADP [cytosol] + H+ [cytosol] + Phosphate [cytosol] + Thiosulfate [cytosol]
   Genes: (k141_86_148 and k141_86_149 and k141_86_150) or (k141_110_69 and k141_86_148 and k141_86_149 and k141_86_150) or (k141_86_148 and k141_86_149 and k141_86_150 and k141_86_151)
   Rhea 29871, 29872; MetaNetX MNXR104964

86. Cadmium (Cd+2) ABC transporter (periplasm), EC 3.6.3.3, 3.6.3.46
   ATP [cytosol] + Cadmium [cytosol] + H2O [cytosol] -> ADP [cytosol] + Cadmium [periplasm] + H+ [cytosol] + Phosphate [cytosol]
   Genes: k141_49_132
   Rhea 12132, 12133; MetaNetX MNXR96495

87. Cadmium (+2) transport in via permease (no H+)
   Cadmium [periplasm] -> Cadmium [cytosol]
   Genes: k141_106_74
   Rhea 28707, 28708; MetaNetX MNXR96499

88. Cadmium (Cd+2) transport out via proton antiport (periplasm)
   Cadmium [cytosol] + H+ [periplasm] -> Cadmium [periplasm] + H+ [cytosol]
   Genes: k141_110_66 or k141_24_3
   Rhea 28739, 28740; MetaNetX MNXR96497

89. Chloride transport out via proton antiport (2:1) (periplasm)
   2 Chloride [cytosol] + H+ [periplasm] -> 2 Chloride [periplasm] + H+ [cytosol]
   Genes: k141_129_79 or k141_142_16
   Rhea 29567, 29568; MetaNetX MNXR96796

90. Chloride ion transport in via diffusion (periplasm)
   Chloride [periplasm] -> Chloride [cytosol]
   Genes: k141_129_79

91. Cobalt (Co+2) ABC transporter (periplasm)
   ATP [cytosol] + Co2+ [cytosol] + H2O [cytosol] -> ADP [cytosol] + Co2+ [periplasm] + H+ [cytosol] + Phosphate [cytosol]
   Genes: k141_49_132 or (k141_129_169 and k141_184_29)
   Rhea 32779, 32780; MetaNetX MNXR96819

92. Cobalt transport in via permease (no H+)
   Co2+ [periplasm] -> Co2+ [cytosol]
   Genes: k141_106_74 or k141_122_7 or k141_97_47
   Rhea 28578, 28579; MetaNetX MNXR96821

93. Cobalt (Co+2) transport out via proton antiport (periplasm)
   Co2+ [cytosol] + H+ [periplasm] -> Co2+ [periplasm] + H+ [cytosol]
   Genes: k141_110_66 or k141_24_3
   MetaNetX MNXR96820

94. Cobalt II transport via ABC system periplasm I
   ATP [cytosol] + Co2+ [periplasm] + H2O [cytosol] -> ADP [cytosol] + Co2+ [cytosol] + H+ [cytosol] + Phosphate [cytosol]
   Genes: k141_139_150 or (k141_129_169 and k141_184_29)
   Rhea 32779, 32780; MetaNetX MNXR96862

95. Potassium ABC transporter (periplasm), EC 3.6.3.10, 3.6.3.12
   ATP [cytosol] + H2O [cytosol] + Potassium [periplasm] -> ADP [cytosol] + H+ [cytosol] + Potassium [cytosol] + Phosphate [cytosol]
   Genes: (k141_155_116 and k141_155_117 and k141_155_118) or (k141_155_115 and k141_155_116 and k141_155_117 and k141_155_118)
   Rhea 16777, 16778; MetaNetX MNXR100657

96. Potassium transport out via proton antiport (periplasm)
   H+ [periplasm] + Potassium [cytosol] -> H+ [cytosol] + Potassium [periplasm]
   Genes: k141_146_22 or k141_159_56 or k141_159_87 or k141_34_89 or k141_49_13 or k141_86_25 or k141_91_38
   Rhea 29467, 29468; MetaNetX MNXR100939

97. Potassium transport in via proton symport (periplasm)
   H+ [periplasm] + Potassium [periplasm] -> H+ [cytosol] + Potassium [cytosol]
   Genes: k141_159_24 or k141_47_11 or k141_85_86 or (k141_122_46 and k141_47_11) or (k141_47_11 and k141_97_82) or (k141_122_46 and k141_47_11 and k141_97_82)
   Rhea 28490, 28491; MetaNetX MNXR100951

98. Manganese (Mn+2) transport out via proton antiport (periplasm)
   H+ [periplasm] + Manganese [cytosol] -> H+ [cytosol] + Manganese [periplasm]
   Genes: k141_110_66 or k141_24_3
   MetaNetX MNXR101669

99. Manganese transport in via permease (no H+)
   Manganese [periplasm] -> Manganese [cytosol]
   Genes: k141_106_74
   Rhea 28699, 28700; MetaNetX MNXR101670

100. Manganese Mn2 transport via ABC system periplasm, EC 3.6.3.35
   ATP [cytosol] + H2O [cytosol] + Manganese [periplasm] -> ADP [cytosol] + H+ [cytosol] + Manganese [cytosol] + Phosphate [cytosol]
   Genes: k141_178_39 or (k141_178_38 and k141_54_6) or (k141_54_5 and k141_54_6 and k141_54_7) or (k141_54_4 and k141_54_5 and k141_54_6 and k141_54_7)
   Rhea 17365, 17366; MetaNetX MNXR101680

101. Nickle (Ni+2) ABC transporter (periplasm), EC 3.6.3.24
   ATP [cytosol] + H2O [cytosol] + Nickel [cytosol] -> ADP [cytosol] + H+ [cytosol] + Nickel [periplasm] + Phosphate [cytosol]
   Genes: k141_49_132 or k141_49_142 or k141_49_143
   Rhea 15557, 15558; MetaNetX MNXR101955

102. Nickel (+2) transport in via permease (no H+)
   Nickel [periplasm] -> Nickel [cytosol]
   Genes: k141_122_7 or k141_97_47
   Rhea 29831, 29832; MetaNetX MNXR101958

103. Nickle (Ni+2) transport out via proton antiport (periplasm)
   H+ [periplasm] + Nickel [cytosol] -> H+ [cytosol] + Nickel [periplasm]
   Genes: k141_110_66 or k141_24_3
   MetaNetX MNXR101956

104. Nickel transport via ABC system (uptake, periplasm), EC 3.6.3.24
   ATP [cytosol] + H2O [cytosol] + Nickel [periplasm] -> ADP [cytosol] + H+ [cytosol] + Nickel [cytosol] + Phosphate [cytosol]
   Genes: k141_49_139 or k141_81_106 or (k141_129_169 and k141_184_29) or (k141_49_139 and k141_49_140 and k141_49_141 and k141_49_142 and k141_49_143)
   Rhea 15557, 15558; MetaNetX MNXR101959

105. Nitrite transport in via proton symport, reversible (periplasm)
   H+ [periplasm] + Nitrite [periplasm] -> H+ [cytosol] + Nitrite [cytosol]
   Genes: k141_10_14 or k141_159_48 or k141_49_30 or k141_86_94
   MetaNetX MNXR101984

106. Nitrate transport in via nitrite antiport (periplasm)
   Nitrite [cytosol] + Nitrate [periplasm] -> Nitrite [periplasm] + Nitrate [cytosol]
   Genes: k141_10_14 or k141_159_48
   Rhea 28743, 28744; MetaNetX MNXR101995

107. Zinc (Zn+2) ABC transporter, efflux (periplasm), EC 3.6.3.5
   ATP [cytosol] + H2O [cytosol] + Zinc [cytosol] -> ADP [cytosol] + H+ [cytosol] + Phosphate [cytosol] + Zinc [periplasm]
   Genes: k141_49_132
   Rhea 20621, 20622; MetaNetX MNXR105277

108. Zinc transport in via permease (no H+)
   Zinc [periplasm] -> Zinc [cytosol]
   Genes: k141_106_74
   Rhea 29351, 29352; MetaNetX MNXR105280

109. Zinc (Zn+2) transport out via proton antiport (periplasm)
   H+ [periplasm] + Zinc [cytosol] -> H+ [cytosol] + Zinc [periplasm]
   Genes: k141_110_66 or k141_24_3
   Rhea 28839, 28840; MetaNetX MNXR105278

110. Zinc (Zn+2) transport via ABC system (periplasm), EC 3.6.3.5
   ATP [cytosol] + H2O [cytosol] + Zinc [periplasm] -> ADP [cytosol] + H+ [cytosol] + Phosphate [cytosol] + Zinc [cytosol]
   Genes: k141_178_39 or (k141_178_38 and k141_178_40) or (k141_178_38 and k141_54_6) or (k141_178_38 and k141_178_39 and k141_178_40)
   Rhea 29795, 29796; MetaNetX MNXR105281

Subsystem: Inorganic Ion Transport and Metabolism